Folate Metabolism in an organism or community that the file does not name
Subsystem of SRR9274708.asm1 (Gibbons-Lab/2021_microbiome_course_data), a genome-scale metabolic model of an organism or community that the file does not name. It holds 13 reactions and 13 genes.
The model file names no subsystems; reactions are grouped by the subsystem or pathway that their identifiers have in BiGG, VMH, KEGG or MetaCyc, so a group may be only a fragment of its pathway.

1. Folate reductase, EC 1.5.1.3
   Folate + NADPH + H+ => 7,8-Dihydrofolate + NADP+  (cytosol)
   Genes: k141_41_57

2. Formate-tetrahydrofolate ligase, EC 6.3.4.3
   ATP + Formate + 5,6,7,8-Tetrahydrofolate => 10-Formyltetrahydrofolate + ADP + Phosphate  (cytosol)
   Genes: k141_58_182 or k141_5_13

3. Methenyltetrahydrofolate cyclohydrolase, EC 1.5.1.15, 3.5.4.9
   H2O + 5,10-Methenyltetrahydrofolate <=> 10-Formyltetrahydrofolate + H+  (cytosol)
   Genes: k141_58_182 or k141_5_13

4. Glycolaldehyde dehydrogenase, EC 1.2.1.21
   Glycolaldehyde + H2O + NAD+ => Glycolate + 2 H+ + NADH  (cytosol)
   Genes: k141_58_53

5. Glycine Cleavage System, EC 1.4.4.2, 1.8.1.4, 2.1.2.10
   Glycine + NAD+ + 5,6,7,8-Tetrahydrofolate => CO2 + 5,10-Methylenetetrahydrofolate + NADH + Ammonium  (cytosol)
   Genes: k141_58_102 or (k141_40_52 and k141_52_27) or (k141_40_52 and k141_58_102)

6. Methylenetetrahydrofolate dehydrogenase (NADP), EC 1.5.1.5
   5,10-Methylenetetrahydrofolate + NADP+ <=> 5,10-Methenyltetrahydrofolate + NADPH  (cytosol)
   Genes: k141_58_182 or k141_5_13

7. Methenyltetrahydrofolate cyclohydrolase, EC 1.5.1.15, 3.5.4.9
   H2O + 5,10-Methenyltetrahydrofolate => 10-Formyltetrahydrofolate + H+  (cytosol)
   Genes: k141_58_182

8. Tetrahydrofolate aminomethyltransferase, EC 2.1.2.10
   H2O + 5,10-Methenyltetrahydrofolate => 5-Formyltetrahydrofolate + H+  (cytosol)
   Genes: k141_58_143

9. 5 formethyltetrahydrofolate cyclo ligase, EC 6.3.3.2
   5-Formyltetrahydrofolate + ATP => ADP + 5,10-Methenyltetrahydrofolate + Phosphate  (cytosol)
   Genes: k141_39_45

10. Methylenetetrahydrofolate dehydrogenase  NAD, EC 1.5.1.15
   5,10-Methylenetetrahydrofolate + NAD+ => 5,10-Methenyltetrahydrofolate + NADH  (cytosol)
   Genes: k141_58_182

11. 5 10 methylenetetrahydrofolatereductase  NADPH, EC 1.5.1.20
   2 H+ + 5,10-Methylenetetrahydrofolate + NADPH => 5-Methyltetrahydrofolate + NADP+  (cytosol)
   Genes: k141_17_187

12. 2-amino-4-hydroxy-6-hydroxymethyldihydropteridine diphosphokinase
   2 Amino 4 hydroxy 6 hydroxymethyl 7 8 dihydropteridine + ATP => 2 Amino 4 hydroxy 6 hydroxymethyl 7 8 dihydropteridine diphosphate + AMP + H+  (cytosol)
   Genes: k141_41_38 or k141_41_39 or k141_41_40

13. Dihydropteroate synthase, EC 2.5.1.15
   2 Amino 4 hydroxy 6 hydroxymethyl 7 8 dihydropteridine diphosphate + 4-Aminobenzoate => Dihydropteroate + Diphosphate  (cytosol)
   Genes: k141_41_39

Genes: k141_41_39, k141_41_57, k141_39_45, k141_58_182, k141_5_13, k141_58_53, k141_58_102, k141_40_52, k141_52_27, k141_41_38, k141_41_40, k141_17_187, k141_58_143